A KEGG organism pathway
Organism: Candidatus Improbicoccus pseudotrichonymphae (Prokaryotes > Bacteria > Clostridia > Improbicoccus)
Genes are placed on KEGG's reference pathway by orthology. The organism may not use every step.

[Reaction sequence 1]
1. Acetyl-CoA <=> Acetyl phosphate. Acetyl-CoA + Orthophosphate <=> CoA + Acetyl phosphate (R00230, EC 2.3.1.8). Catalysed by putative phosphotransacetylase: CfP315_0032.
2. Acetyl phosphate <=> Acetate. ATP + Acetate <=> ADP + Acetyl phosphate (R00315, EC 2.7.2.1). Catalysed by acetate kinase: CfP315_0053.

[Reaction sequence 2 (genes listed for only part of it)]
1. CO2 + D-Ribulose 1,5-bisphosphate => 3-Phospho-D-glycerate. Reaction R00024. No gene is listed for this step.
2. 3-Phospho-D-glycerate <=> 3-Phospho-D-glyceroyl phosphate. ATP + 3-Phospho-D-glycerate <=> ADP + 3-Phospho-D-glyceroyl phosphate (R01512, EC 2.7.2.3). Catalysed by phosphoglycerate kinase: CfP315_0091.
3. 3-Phospho-D-glyceroyl phosphate <=> D-Glyceraldehyde 3-phosphate. Reaction R01061 or R01063. No gene is listed for this step.
4. D-Glyceraldehyde 3-phosphate <=> Glycerone phosphate (R01015, EC 5.3.1.1). Catalysed by triosephosphate isomerase (TIM): CfP315_0499.
5. D-Glyceraldehyde 3-phosphate + Glycerone phosphate <=> D-Fructose 1,6-bisphosphate. D-Fructose 1,6-bisphosphate <=> Glycerone phosphate + D-Glyceraldehyde 3-phosphate (R01068, EC 4.1.2.13). Catalysed by fructose-bisphosphate aldolase, class II: CfP315_0408.
6. D-Fructose 1,6-bisphosphate => D-Fructose 6-phosphate. Reaction R00762. No gene is listed for this step.
7. D-Fructose 6-phosphate + D-Glyceraldehyde 3-phosphate <=> D-Erythrose 4-phosphate + D-Xylulose 5-phosphate (R01067, EC 2.2.1.1). Catalysed by transketolase: CfP315_0830, CfP315_0850.
8. D-Erythrose 4-phosphate + Glycerone phosphate => Sedoheptulose 1,7-bisphosphate. Sedoheptulose 1,7-bisphosphate <=> Glycerone phosphate + D-Erythrose 4-phosphate (R01829, EC 4.1.2.13). Catalysed by fructose-bisphosphate aldolase, class II: CfP315_0408.
9. From the product of step 7: D-Erythrose 4-phosphate + D-Fructose 6-phosphate <=> Sedoheptulose 7-phosphate + D-Glyceraldehyde 3-phosphate. Reaction R08575. No gene is listed for this step.
10. From the product of step 8: Sedoheptulose 1,7-bisphosphate => Sedoheptulose 7-phosphate. Reaction R01845. No gene is listed for this step.
11. Sedoheptulose 7-phosphate + D-Glyceraldehyde 3-phosphate <=> D-Ribose 5-phosphate + D-Xylulose 5-phosphate (R01641, EC 2.2.1.1). Catalysed by transketolase: CfP315_0830, CfP315_0850.
12. D-Ribose 5-phosphate <=> D-Ribulose 5-phosphate (R01056, EC 5.3.1.6). Catalysed by ribose 5-phosphate isomerase B: CfP315_0579.
13. From the product of step 11: D-Xylulose 5-phosphate <=> D-Ribulose 5-phosphate. D-Ribulose 5-phosphate <=> D-Xylulose 5-phosphate (R01529, EC 5.1.3.1). Catalysed by ribulose-phosphate 3-epimerase: CfP315_0912.
14. D-Ribulose 5-phosphate => D-Ribulose 1,5-bisphosphate. Reaction R01523. No gene is listed for this step.

[Further reactions]
  Acetyl-CoA <=> Pyruvate. 2 Reduced ferredoxin + Acetyl-CoA + CO2 + 2 H+ <=> 2 Oxidized ferredoxin + Pyruvate + CoA (R01196, EC 1.2.7.1). Catalysed by pyruvate-ferredoxin/flavodoxin oxidoreductase: CfP315_0883.
  Acetyl-CoA <=> Pyruvate. Pyruvate + CoA + Oxidized flavodoxin <=> Acetyl-CoA + CO2 + Reduced flavodoxin (R10866, EC 1.2.8.1). Catalysed by pyruvate-ferredoxin/flavodoxin oxidoreductase: CfP315_0883.
  Pyruvate => Phosphoenolpyruvate. ATP + Pyruvate + Orthophosphate <=> AMP + Phosphoenolpyruvate + Diphosphate (R00206, EC 2.7.9.1). Catalysed by pyruvate, orthophosphate dikinase: CfP315_0454.
  alpha-D-Glucose 6-phosphate <=> D-Fructose 6-phosphate (R13199, EC 5.3.1.9). Catalysed by glucose-6-phosphate isomerase: CfP315_0642.
  D-Fructose 6-phosphate => D-Fructose 1,6-bisphosphate. ATP + D-Fructose 6-phosphate <=> ADP + D-Fructose 1,6-bisphosphate (R00756, EC 2.7.1.11). Catalysed by 6-phosphofructokinase 1: CfP315_0855.
  Glycine => L-Serine. 5,10-Methylenetetrahydrofolate + Glycine + H2O <=> Tetrahydrofolate + L-Serine (R00945, EC 2.1.2.1). Catalysed by glycine hydroxymethyltransferase: CfP315_0757.
  10-Formyltetrahydrofolate => 5,10-Methenyltetrahydrofolate. 5,10-Methenyltetrahydrofolate + H2O <=> 10-Formyltetrahydrofolate + H+ (R01655, EC 3.5.4.9). Catalysed by methylenetetrahydrofolate dehydrogenase (NADP+) / methenyltetrahydrofolate cyclohydrolase: CfP315_0313.
  5,10-Methenyltetrahydrofolate => 5,10-Methylenetetrahydrofolate. 5,10-Methylenetetrahydrofolate + NADP+ <=> 5,10-Methenyltetrahydrofolate + NADPH (R01220, EC 1.5.1.5). Catalysed by methylenetetrahydrofolate dehydrogenase (NADP+) / methenyltetrahydrofolate cyclohydrolase: CfP315_0313.
  D-Ribose 5-phosphate <=> 5-Phospho-alpha-D-ribose 1-diphosphate. ATP + D-Ribose 5-phosphate <=> AMP + 5-Phospho-alpha-D-ribose 1-diphosphate (R01049, EC 2.7.6.1). Catalysed by ribose-phosphate pyrophosphokinase: CfP315_0809.
  alpha-D-Glucose 6-phosphate <=> beta-D-Fructose 6-phosphate (R02740, EC 5.3.1.9). Catalysed by glucose-6-phosphate isomerase: CfP315_0642.

The pathway described above: Carbon metabolism - Candidatus Improbicoccus pseudotrichonymphae
KEGG pathway ips01200
Class: Pathway map

[Modules complete in this genome]
  PRPP biosynthesis, ribose-5P => PRPP (M00005)
  Phosphate acetyltransferase-acetate kinase pathway, acetyl-CoA => acetate (M00579)
  Pyruvate oxidation, pyruvate => acetyl-CoA (M00307)
